Path2Models BMID000000140723: C5-Branched dibasic acid metabolism
Organism: Salmonella dublin (strain CT_02021853)
5 reactions and 19 genes.
The model assigns no subsystems; reactions are grouped by the KEGG pathway of their KEGG reaction, so a group may be only a fragment of its pathway. Arrows are two-way because the pipeline did not curate directions.

1. R03898 (MNXR15483_i), EC 4.2.1.35
   H2O + citraconate(2-) <-> D-erythro-3-methylmalate(2-)  (intracellular)
   Genes: SeD_A0119 or SeD_A0120 or SeD_A0361 or SeD_A0362
   KEGG R03898

2. (2R,3S)-3-methylmalate:NAD+ oxidoreductase (MNXR14719_i), EC 1.1.1.85, 1.1.1.n5
   NADH(2-) + CO(2) + 2-oxobutanoate <-> D-erythro-3-methylmalate(2-) + NAD(+)  (intracellular)
   Genes: SeD_A0121
   KEGG R00994

3. (R)-2-Methylmalate hydro-lyase (MNXR7636_i), EC 4.2.1.35
   H2O + citraconate(2-) <-> D-citramalate(2-)  (intracellular)
   Genes: SeD_A0119 or SeD_A0120 or SeD_A0361 or SeD_A0362
   KEGG R03896

4. pyruvate:pyruvate acetaldehydetransferase (decarboxylating) (MNXR392_i), EC 2.2.1.6, 4.1.3.18
   H(+) + 2 pyruvate <-> CO(2) + 2-acetyllactate  (intracellular)
   Genes: SeD_A0125 or SeD_A0126 or SeD_A4184 or SeD_A4185 or SeD_A4291 or SeD_A4292 or MetaCyc_GH9O_146_MONOMER or MetaCyc_GH9O_147_MONOMER or MetaCyc_GH9O_4707_MONOMER or MetaCyc_GH9O_4708_MONOMER or MetaCyc_GH9O_4836_MONOMER or MetaCyc_GH9O_4837_MONOMER
   KEGG R00006, R00226

5. Itaconate:CoA ligase (ADP-forming) (MNXR3139_i), EC 6.2.1.5
   CoA + itaconate(2-) + ATP <-> itaconyl-CoA(5-) + ADP + phosphate  (intracellular)
   Genes: SeD_A0832 or SeD_A0833
   KEGG R02404

Genes: SeD_A0119, SeD_A0120, SeD_A0361, SeD_A0362, SeD_A0121, SeD_A0125, SeD_A0126, SeD_A4184, SeD_A4185, SeD_A4291, SeD_A4292, MetaCyc_GH9O_146_MONOMER, MetaCyc_GH9O_147_MONOMER, MetaCyc_GH9O_4707_MONOMER, MetaCyc_GH9O_4708_MONOMER, MetaCyc_GH9O_4836_MONOMER, MetaCyc_GH9O_4837_MONOMER, SeD_A0832, SeD_A0833